Peptide metabolism in Stenotrophomonas maltophilia EPM1
Subsystem of AGORA2 Stenotrophomonas maltophilia EPM1, a genome-scale metabolic model of Stenotrophomonas maltophilia EPM1, version 2.01. It holds 19 reactions and 9 genes.

1. alpha-amino acid:NAD+ oxidoreductase (deaminating)
   alpha-Amino acid + H2O + NAD+ ⇌ 2-Oxocarboxylate + NADH + Ammonium  (cytosol)
   Genes: EPM1_RS05080 or K7574_RS15290 [WP_005410578.1]

2. Hydrolysis of L-alanyl-L-aspartate, EC 3.4.11.23
   L-alanyl-L-aspartate + H2O ⇌ L-alanine + L-aspartate  (cytosol)
   Genes: (EPM1_RS14470 or EPM1_RS14030) or EPM1_RS17870 or (EPM1_RS16930 or WP_005412336.1) or (WP_005411979.1 or EPM1_RS19115) or EPM1_RS16930

3. Hydrolysis of L-alanyl-L-glutamine, EC 3.4.11.23
   L-alanyl-L-glutamine + H2O ⇌ L-alanine + L-glutamine  (cytosol)
   Genes: (EPM1_RS14470 or EPM1_RS14030) or EPM1_RS17870 or (WP_005412336.1 or EPM1_RS16930) or (WP_005411979.1 or EPM1_RS19115) or EPM1_RS16930

4. Hydrolysis of L-alanyl-L-glutamate, EC 3.4.11.23
   L-alanyl-L-glutamate + H2O ⇌ L-alanine + L-glutamate  (cytosol)
   Genes: (EPM1_RS14030 or EPM1_RS14470) or EPM1_RS17870 or (WP_005412336.1 or EPM1_RS16930) or (WP_005411979.1 or EPM1_RS19115) or EPM1_RS16930

5. Hydrolysis of L-alanylglycine, EC 3.4.11.23
   L-alanylglycine + H2O ⇌ L-alanine + Glycine  (cytosol)
   Genes: (EPM1_RS14470 or EPM1_RS14030) or EPM1_RS17870 or (EPM1_RS16930 or WP_005412336.1) or (EPM1_RS19115 or WP_005411979.1) or EPM1_RS16930

6. Hydrolysis of L-alanyl-L-histidine, EC 3.4.11.23
   L-alanyl-L-histidine + H2O ⇌ L-alanine + L-histidine  (cytosol)
   Genes: (EPM1_RS14030 or EPM1_RS14470) or EPM1_RS17870 or (WP_005412336.1 or EPM1_RS16930) or (EPM1_RS19115 or WP_005411979.1) or EPM1_RS16930

7. Hydrolysis of L-alanyl-L-leucine, EC 3.4.11.23
   L-alanyl-L-leucine + H2O ⇌ L-alanine + L-leucine  (cytosol)
   Genes: (EPM1_RS14470 or EPM1_RS14030) or EPM1_RS17870 or (EPM1_RS16930 or WP_005412336.1) or (EPM1_RS19115 or WP_005411979.1) or EPM1_RS16930

8. Hydrolysis of L-alanyl-L-threonine, EC 3.4.11.23
   L-alanyl-L-threonine + H2O ⇌ L-alanine + L-threonine  (cytosol)
   Genes: (EPM1_RS14030 or EPM1_RS14470) or EPM1_RS17870 or (EPM1_RS16930 or WP_005412336.1) or (EPM1_RS19115 or WP_005411979.1) or EPM1_RS16930

9. Hydrolysis of L-methionyl-L-alanine, EC 3.4.11.23
   H2O + L-methionyl-L-alanine ⇌ L-alanine + L-methionine  (cytosol)
   Genes: (EPM1_RS14030 or EPM1_RS14470) or EPM1_RS17870 or (WP_005412336.1 or EPM1_RS16930) or (WP_005411979.1 or EPM1_RS19115) or EPM1_RS16930

10. Hydrolysis of Glycyl-L-methionine, EC 3.4.11.23
   Glycyl-L-methionine + H2O ⇌ Glycine + L-methionine  (cytosol)
   Genes: (EPM1_RS14030 or EPM1_RS14470) or EPM1_RS17870 or (WP_005412336.1 or EPM1_RS16930) or (WP_005411979.1 or EPM1_RS19115) or EPM1_RS16930

11. Hydrolysis of Glycyl-L-asparagine, EC 3.4.11.23
   Glycyl-L-asparagine + H2O ⇌ L-asparagine + Glycine  (cytosol)
   Genes: (EPM1_RS14030 or EPM1_RS14470) or EPM1_RS17870 or (WP_005412336.1 or EPM1_RS16930) or (WP_005411979.1 or EPM1_RS19115) or EPM1_RS16930

12. Hydrolysis of Glycyl-L-aspartate, EC 3.4.11.23
   Glycyl-L-aspartate + H2O ⇌ L-aspartate + Glycine  (cytosol)
   Genes: (EPM1_RS14030 or EPM1_RS14470) or EPM1_RS17870 or (EPM1_RS16930 or WP_005412336.1) or (WP_005411979.1 or EPM1_RS19115) or EPM1_RS16930

13. Hydrolysis of Glycyl-L-glutamine, EC 3.4.11.23
   Glycyl-L-glutamine + H2O ⇌ L-glutamine + Glycine  (cytosol)
   Genes: (EPM1_RS14030 or EPM1_RS14470) or EPM1_RS17870 or (EPM1_RS16930 or WP_005412336.1) or (EPM1_RS19115 or WP_005411979.1) or EPM1_RS16930

14. Hydrolysis of Glycyl-L-glutamate, EC 3.4.11.23
   Glycyl-L-glutamate + H2O ⇌ L-glutamate + Glycine  (cytosol)
   Genes: (EPM1_RS14030 or EPM1_RS14470) or EPM1_RS17870 or (WP_005412336.1 or EPM1_RS16930) or (WP_005411979.1 or EPM1_RS19115) or EPM1_RS16930

15. Hydrolysis of Glycylleucine, EC 3.4.11.2
   Glycylleucine + H2O ⇌ Glycine + L-leucine  (cytosol)
   Genes: (EPM1_RS14030 or EPM1_RS14470) or EPM1_RS17870 or (EPM1_RS16930 or WP_005412336.1) or (WP_005411979.1 or EPM1_RS19115) or EPM1_RS16930

16. Hydrolysis of Glycylphenylalanine, EC 3.4.11.2
   Glycylphenylalanine + H2O ⇌ Glycine + L-phenylalanine  (cytosol)
   Genes: (EPM1_RS14470 or EPM1_RS14030) or EPM1_RS17870 or (WP_005412336.1 or EPM1_RS16930) or (EPM1_RS19115 or WP_005411979.1) or EPM1_RS16930

17. Hydrolysis of Prolylglycine, EC 3.4.13.18
   Glycylproline + H2O ⇌ Glycine + L-proline  (cytosol)
   Genes: (EPM1_RS14030 or EPM1_RS14470) or EPM1_RS17870 or (WP_005412336.1 or EPM1_RS16930) or (WP_005411979.1 or EPM1_RS19115) or EPM1_RS16930

18. Hydrolysis of Glycyl-L-tyrosine, EC 3.4.11.23
   Glycyl-L-tyrosine + H2O ⇌ Glycine + L-tyrosine  (cytosol)
   Genes: (EPM1_RS14470 or EPM1_RS14030) or EPM1_RS17870 or (WP_005412336.1 or EPM1_RS16930) or (EPM1_RS19115 or WP_005411979.1) or EPM1_RS16930

19. Gly-Cys aminopeptidase
   Gly-Cys + H2O → L-cysteine + Glycine  (cytosol)
   Genes: (EPM1_RS14470 or EPM1_RS14030) or EPM1_RS17870 or (EPM1_RS16930 or WP_005412336.1) or (EPM1_RS19115 or WP_005411979.1) or EPM1_RS16930